MYb174 (Mvgnu/glyclact): Iron uptake and metabolism
Organism: an organism or community that the file does not name
10 reactions and 7 genes.
The model file names no subsystems; reactions are grouped by the subsystem or pathway that their identifiers have in BiGG, VMH, KEGG or MetaCyc, so a group may be only a fragment of its pathway.

- Iron(III) chelated carboxymycobactin T (R=8 carbon, final carbon is carboxyl group) [extracellular space] + H+ [periplasm] → Iron(III) chelated carboxymycobactin T (R=8 carbon, final carbon is carboxyl group) [periplasm] + H+ [cytosol]. Carboxymycobactin transport via ton system  extracellular, encoded by ELFHFFJB_02748 and ELFHFFJB_02749 and ELFHFFJB_02906.
- ATP [cytosol] + Iron(III) chelated carboxymycobactin T (R=8 carbon, final carbon is carboxyl group) [periplasm] + H2O [cytosol] → ADP [cytosol] + Iron(III) chelated carboxymycobactin T (R=8 carbon, final carbon is carboxyl group) [cytosol] + H+ [cytosol] + Phosphate [cytosol]. Carboxymycobactin transport via ABC system  periplasm, encoded by ELFHFFJB_01689.
- 2 Iron(III) chelated carboxymycobactin T (R=8 carbon, final carbon is carboxyl group) + Reduced FMN → 2 Carboxymycobactin T (R=8 carbon, final carbon is carboxyl group) + 2 Fe2+ + FMN C17H19N4O9P + 4 H+ in the cytosol. Carboxymycobactin reductase  fmn, no gene assigned.
- Carboxymycobactin T (R=8 carbon, final carbon is carboxyl group) [cytosol] + H+ [periplasm] → Carboxymycobactin T (R=8 carbon, final carbon is carboxyl group) [periplasm] + H+ [cytosol]. Carboxymycobactin secretion  to periplasm, no gene assigned.
- Carboxymycobactin T (R=8 carbon, final carbon is carboxyl group) [periplasm] + H+ [periplasm] → Carboxymycobactin T (R=8 carbon, final carbon is carboxyl group) [extracellular space] + H+ [cytosol]. Carboxymycobactin secretion  to extracellular, no gene assigned.
- 2 Citrate + Iron (Fe3+) ⇌ Fe(III)dicitrate in the cytosol. Ferric dicitrate chelation, spontaneous (no gene).
- Ferrypyoverdine P putida KT2440 specific [extracellular space] + H+ [periplasm] → Ferrypyoverdine P putida KT2440 specific [periplasm] + H+ [cytosol]. Ferrypioverdine  Pputida specific  Ton dependent transport, encoded by ELFHFFJB_02748 and ELFHFFJB_02749.
- 2 Ferrypyoverdine P putida KT2440 specific + Reduced pyrroloquinoline-quinone ⇌ 2 Fe2+ + 2 H+ + Pyrroloquinoline-quinone + 2 Pyoverdine P putida specific in the periplasm. Ferrypyoverdine  dissociation reduction  Pputida specific, no gene assigned.
- ATP [cytosol] + H2O [cytosol] + Pyoverdine P putida specific [periplasm] → ADP [cytosol] + H+ [cytosol] + Phosphate [cytosol] + Pyoverdine P putida specific [extracellular space]. Pyoverdine export system, encoded by ELFHFFJB_02332 and ELFHFFJB_03826 and ELFHFFJB_03827.
- Iron (Fe3+) + Pyoverdine P putida specific ⇌ Ferrypyoverdine P putida KT2440 specific in the extracellular space. Ferripyoverdine complex formation  P putida KT2440 specific, spontaneous (no gene).

Genes: ELFHFFJB_01689, ELFHFFJB_02748, ELFHFFJB_02749, ELFHFFJB_02906, ELFHFFJB_02332, ELFHFFJB_03826, ELFHFFJB_03827